halo_metacycmodel_80 (Halo-GEM): 3-hydroxypropanoate cycle
Organism: an organism that the file does not name
5 reactions and 6 genes.

reaction | equation | compartment | EC | gene rule | PMID
malonic semialdehyde reductase;malonate semialdehyde reductase;3-hydroxypropionate:NADP+ oxidoreductase | 3-oxopropanoate + NADPH + H+ -> 3-hydroxypropanoate + NADP+ | system | 1.1.1.298 | g0484 | -
succinyl CoA:L-malate CoA transferase | (S)-malate + succinyl-CoA <-> (S)-malyl-CoA + succinate | system | 2.8.3.22 | g1376 | -
3-hydroxypropionyl-CoA dehydratase;D-specific acryloyl-CoA hydratase | 3-hydroxypropanoyl-CoA <-> acryloyl-CoA + H2O | system | 4.2.1.116 | g1729 | -
acetyl-CoA carboxyltransferase;acetyl-CoA carboxylase;acetyl-CoA carboxytransferase;acetyl/propionyl-coa carboxylase alpha chain;Biotin carboxylase;acetyl CoA carboxytransferase | acetyl-CoA + a [BCCP dimer]-N6-carboxybiotinyl-L-lysine -> malonyl-CoA + a [BCCP dimer]-N6-biotinyl-L-lysine | system | 2.1.3.15 | g2476 or g3638 | -
biotin carboxylase;Biotin carboxylase | ATP + hydrogencarbonate + a [BCCP dimer]-N6-biotinyl-L-lysine -> ADP + H+ + phosphate + a [BCCP dimer]-N6-carboxybiotinyl-L-lysine | system | 6.3.4.14 | g0079 | -